cis-genanyl-CoA degradation in an organism or community that the file does not name
Subsystem of SRR22360817_bin.7 (ParkinsonLab/Chicken_microbiome), a genome-scale metabolic model of an organism or community that the file does not name. It holds 3 reactions.

- ATP + CoA + Acetate -> H+ + AMP + PPi + Acetyl-CoA in the cytosol. Acetate:CoA ligase (AMP-forming) (EC 6.2.1.1), no gene assigned.
- ATP + Acetate -> PPi + Acetyl adenylate in the cytosol. ATP:acetate adenylyltransferase (EC 6.2.1.1), no gene assigned.
- CoA + Acetyl adenylate -> H+ + AMP + Acetyl-CoA in the cytosol. acetyl adenylate:CoA acetyltransferase (EC 6.2.1.1), no gene assigned.